KBase model GCF_001281465.1: Reactions with no subsystem (part 1 of 2)
Organism: Cupriavidus gilardii CR3
248 reactions and 216 genes.

1. palmitoyl-lipoteichoic acid synthesis (n=24), linked, glucose substituted (rxn10298_c0), EC 2.4.1.52
   24 UDP-glucose + Palmitoyllipoteichoic acid (n=24), linked, unsubstituted ⇌ 24 UDP + Palmitoyllipoteichoic acid (n=24), linked, glucose substituted  (cytosol)
   Genes: CR3_RS02780

2. FACOAL160(ISO) (rxn05250_c0), EC 6.2.1.3
   ATP + CoA + fa6 → PPi + AMP + fa6coa  (cytosol)
   Genes: CR3_RS13975 and CR3_RS17620 and CR3_RS17730 and CR3_RS12980 and CR3_RS17735 and CR3_RS18115 and CR3_RS20985 and CR3_RS17740 and CR3_RS03170 and CR3_RS00105 and CR3_RS02360 and CR3_RS01245 and CR3_RS18990 and CR3_RS13355 and CR3_RS17725 and CR3_RS19065 and CR3_RS21400

3. isohexadecanoyl-1-acylglycerol-3-phosphate O-acyltransferase (rxn10219_c0), EC 2.3.1.51
   fa6coa + 1-isohexadecanoyl-sn-glycerol 3-phosphate → CoA + H+ + 1,2-diisohexadecanoyl-sn-glycerol 3-phosphate  (cytosol)
   Genes: CR3_RS02635 and CR3_RS20790

4. isohexadecanoyl-phosphatidate cytidylyltransferase (rxn10225_c0), EC 2.7.7.41
   CTP + 1,2-diisohexadecanoyl-sn-glycerol 3-phosphate ⇌ PPi + H+ + CDP-1,2-diisohexadecanoylglycerol  (cytosol)
   Genes: CR3_RS06240 and CR3_RS20785

5. isohexadecanoyl-CDPdiacylglycerol-serine O-phosphatidyltransferase (rxn10231_c0), EC 2.7.8.8
   L-Serine + CDP-1,2-diisohexadecanoylglycerol → CMP + 2 H+ + Diisohexadecanoylphosphatidylserine  (cytosol)
   Genes: CR3_RS04525

6. isohexadecanoyl-phosphatidylserine decarboxylase (rxn10237_c0), EC 4.1.1.65
   2 H+ + Diisohexadecanoylphosphatidylserine ⇌ CO2 + Diisohexadecanoylphosphatidylethanolamine  (cytosol)
   Genes: CR3_RS04520 and CR3_RS20495

7. isohexadecanoyl-CDPdiacylglycerol:sn-glycerol-3-phosphate 3-phosphatidyltransferase (rxn10264_c0), EC 2.7.8.5
   Glycerol-3-phosphate + CDP-1,2-diisohexadecanoylglycerol ⇌ CMP + Diisohexadecanoylphosphatidylglycerophosphate  (cytosol)
   Genes: CR3_RS09885 and CR3_RS20810

8. isohexadecanoyl-Phosphatidylglycerophosphate phosphohydrolase (rxn10270_c0), EC 3.1.3.27
   H2O + Diisohexadecanoylphosphatidylglycerophosphate → Phosphate + H+ + Diisohexadecanoylphosphatidylglycerol  (cytosol)
   Genes: CR3_RS12535

9. isohexadecanoyl-cardiolipin synthase (rxn10342_c0)
   2 Diisohexadecanoylphosphatidylglycerol ⇌ Glycerol + Isohexadecanoylcardiolipin (B. subtilis)  (cytosol)
   Genes: CR3_RS18880 and CR3_RS07510 and CR3_RS19080 and CR3_RS23780 and CR3_RS02045

10. stearoyl-cardiolipin synthase (rxn10336_c0)
   2 Phosphatidylglycerol dioctadecanoyl ⇌ Glycerol + Stearoylcardiolipin (B. subtilis)  (cytosol)
   Genes: CR3_RS18880 and CR3_RS07510 and CR3_RS19080 and CR3_RS23780 and CR3_RS02045

11. isoheptadecanoyl-cardiolipin synthase (rxn10337_c0)
   2 Diisoheptadecanoylphosphatidylglycerol ⇌ Glycerol + Isoheptadecanoylcardiolipin (B. subtilis)  (cytosol)
   Genes: CR3_RS18880 and CR3_RS07510 and CR3_RS19080 and CR3_RS23780 and CR3_RS02045

12. anteisoheptadecanoyl-cardiolipin synthase (rxn10338_c0)
   2 Dianteisoheptadecanoylphosphatidylglycerol ⇌ Glycerol + Anteisoheptadecanoylcardiolipin (B. subtilis)  (cytosol)
   Genes: CR3_RS18880 and CR3_RS07510 and CR3_RS19080 and CR3_RS23780 and CR3_RS02045

13. myristoyl-cardiolipin synthase (rxn10335_c0)
   2 Phosphatidylglycerol ditetradecanoyl ⇌ Glycerol + Myristoylcardiolipin (B. subtilis)  (cytosol)
   Genes: CR3_RS18880 and CR3_RS07510 and CR3_RS19080 and CR3_RS23780 and CR3_RS02045

14. isopentadecanoyl-cardiolipin synthase (rxn10340_c0)
   2 Diisopentadecanoylphosphatidylglycerol ⇌ Glycerol + Isopentadecanoylcardiolipin (B. subtilis)  (cytosol)
   Genes: CR3_RS18880 and CR3_RS07510 and CR3_RS19080 and CR3_RS23780 and CR3_RS02045

15. palmitoyl-cardiolipin synthase (rxn10334_c0)
   2 Phosphatidylglycerol dihexadecanoyl ⇌ Glycerol + Palmitoylcardiolipin (B. subtilis)  (cytosol)
   Genes: CR3_RS18880 and CR3_RS07510 and CR3_RS19080 and CR3_RS23780 and CR3_RS02045

16. isotetradecanoyl-cardiolipin synthase (rxn10339_c0)
   2 Diisotetradecanoylphosphatidylglycerol ⇌ Glycerol + Isotetradecanoylcardiolipin (B. subtilis)  (cytosol)
   Genes: CR3_RS18880 and CR3_RS07510 and CR3_RS19080 and CR3_RS23780 and CR3_RS02045

17. anteisopentadecanoyl-cardiolipin synthase (rxn10341_c0)
   2 Dianteisopentadecanoylphosphatidylglycerol ⇌ Glycerol + Anteisopentadecanoylcardiolipin (B. subtilis)  (cytosol)
   Genes: CR3_RS18880 and CR3_RS07510 and CR3_RS19080 and CR3_RS23780 and CR3_RS02045

18. GramNegativeBiomass auto biomass (bio1_biomass)
   35.5403 H2O + 40.1102 ATP + 0.00309647 NAD + 0.00309647 NADP + 0.00309647 CoA + 0.00309647 FAD + 0.00309647 Pyridoxal phosphate + 0.00309647 S-Adenosyl-L-methionine + 0.219088 L-Glutamate + 0.00309647 Heme + 0.00309647 Mn2+ + 0.50987 Glycine + 0.00309647 Zn2+ + 0.427934 L-Alanine + 0.135407 GTP + 0.285438 L-Lysine + 0.200831 L-Aspartate + 0.00309647 GSH + 0.00309647 Sulfate + 0.246697 L-Arginine + 0.0841036 CTP + 0.219088 L-Glutamine + 0.179456 L-Serine + 0.00309647 TPP + 0.00309647 Cu2+ + 0.127801 L-Methionine + 0.0908319 UTP + 0.00309647 Ca2+ + 0.0472019 L-Tryptophan + 0.154519 L-Phenylalanine + 0.120677 L-Tyrosine + 0.0761465 L-Cysteine + 0.00309647 Tetrahydrofolate + 0.00309647 Cl- + 0.375389 L-Leucine + 0.0103795 dATP + 0.00309647 Putrescine + 0.0792636 L-Histidine + 0.184355 L-Proline + 0.200831 L-Asparagine + 0.00309647 Co2+ + 0.352233 L-Valine + 0.211073 L-Threonine + 0.00309647 Calomide + 0.00309647 10-Formyltetrahydrofolate + 0.00309647 K+ + 0.00309647 Riboflavin + 0.021656 dGTP + 0.00309647 Mg + 0.00309647 Spermidine + 0.241799 L-Isoleucine + 0.00309647 5-Methyltetrahydrofolate + 0.021656 dCTP + 0.0103795 TTP + 0.00309647 Siroheme + 0.0250106 Bactoprenyl diphosphate + 0.00309647 Fe2+ + 0.00309647 fe3 + 0.00309647 ACP + 0.00309647 2-Demethylmenaquinone 8 + 0.0250106 core oligosaccharide lipid A + 0.00309647 Menaquinone 8 + 0.010648 phosphatidylethanolamine dioctadecanoyl + 0.010648 Phosphatidylglycerol dioctadecanoyl + 0.00309647 Ubiquinone-8 + 0.0250106 Peptidoglycan polymer (n subunits) + 0.010648 Diisoheptadecanoylphosphatidylethanolamine + 0.010648 Dianteisoheptadecanoylphosphatidylethanolamine + 0.010648 Diisoheptadecanoylphosphatidylglycerol + 0.010648 Dianteisoheptadecanoylphosphatidylglycerol + 0.010648 Stearoylcardiolipin (B. subtilis) + 0.010648 Isoheptadecanoylcardiolipin (B. subtilis) + 0.010648 Anteisoheptadecanoylcardiolipin (B. subtilis) + Protein biosynthesis + DNA replication + RNA transcription → 40 ADP + 39.9969 Phosphate + 0.484589 PPi + 40 H+ + 0.00309647 Dimethylbenzimidazole + 0.00309647 Cobinamide + Biomass + 0.00309647 apo-ACP + 0.0250106 Peptidoglycan polymer (n-1 subunits)  (cytosol)

19. Peptidoglycan subunit synthesis (rxn10199_c0)
   Undecaprenyl-diphospho-N-acetylmuramoyl--N-acetylglucosamine-L-ala-D-glu-meso-2-6-diaminopimeloyl-D-ala-D-ala + Peptidoglycan polymer (n-1 subunits) ⇌ Bactoprenyl diphosphate + Peptidoglycan polymer (n subunits)  (cytosol)
   Genes: CR3_RS13645

20. isohexadecanoyl-Diacylglycerol kinase (rxn10258_c0), EC 2.7.1.107
   ATP + 1,2-Diisohexadecanoyl-sn-glycerol ⇌ ADP + 1,2-diisohexadecanoyl-sn-glycerol 3-phosphate  (cytosol)
   Genes: CR3_RS04465

21. isohexadecanoyl-glycerol-3-phosphate O-acyltransferase (rxn10210_c0), EC 2.3.1.15
   Glycerol-3-phosphate + fa6coa → CoA + 1-isohexadecanoyl-sn-glycerol 3-phosphate  (cytosol)
   Genes: CR3_RS11220 and CR3_RS09995

22. 14-methyl-pentadecanoyl-ACP:[acyl-carrier-protein] transferase (rxn05456_c0), EC 2.3.1.0
   CoA + 2 H+ + 14-methyl-pentadecanoyl-ACP ⇌ fa6coa + ACP  (cytosol)
   Genes: CR3_RS09985

23. [Acyl-carrier-protein] acetyltransferase (rxn05457_c0)
   CoA + Myristoyl-ACP ⇌ Myristoyl-CoA + ACP  (cytosol)
   Genes: CR3_RS09985

24. myristoyl-glycerol-3-phosphate O-acyltransferase (rxn10203_c0), EC 2.3.1.15
   Glycerol-3-phosphate + Myristoyl-CoA → CoA + 1-tetradecanoyl-sn-glycerol 3-phosphate  (cytosol)
   Genes: CR3_RS11220 and CR3_RS09995

25. myristoyl-1-acylglycerol-3-phosphate O-acyltransferase (rxn10212_c0), EC 2.3.1.51
   H+ + Myristoyl-CoA + 1-tetradecanoyl-sn-glycerol 3-phosphate → CoA + 1,2-ditetradecanoyl-sn-glycerol 3-phosphate  (cytosol)
   Genes: CR3_RS02635 and CR3_RS20790

26. stearyl-ACP:[acyl-carrier-protein] transferase (rxn05459_c0), EC 2.3.1.3
   CoA + H+ + Octodecanoyl-ACP ⇌ strcoa + ACP  (cytosol)
   Genes: CR3_RS09985

27. stearoyl-1-acylglycerol-3-phosphate O-acyltransferase (rxn10213_c0), EC 2.3.1.51
   H+ + strcoa + 1-octadecanoyl-sn-glycerol 3-phosphate → CoA + 1,2-dioctadecanoyl-sn-glycerol 3-phosphate  (cytosol)
   Genes: CR3_RS02635 and CR3_RS20790

28. 13-methyl-tetra-decanoyl-ACP:[acyl-carrier-protein] transferase (rxn05453_c0), EC 2.3.1.0
   CoA + 2 H+ + 13-methyl-tetra-decanoyl-ACP ⇌ fa3coa + ACP  (cytosol)
   Genes: CR3_RS09985

29. isopentadecanoyl-glycerol-3-phosphate O-acyltransferase (rxn10208_c0), EC 2.3.1.15
   Glycerol-3-phosphate + fa3coa → CoA + 1-isopentadecanoyl-sn-glycerol 3-phosphate  (cytosol)
   Genes: CR3_RS11220 and CR3_RS09995

30. isopentadecanoyl-1-acylglycerol-3-phosphate O-acyltransferase (rxn10217_c0), EC 2.3.1.51
   fa3coa + 1-isopentadecanoyl-sn-glycerol 3-phosphate → CoA + H+ + 1,2-diisopentadecanoyl-sn-glycerol 3-phosphate  (cytosol)
   Genes: CR3_RS02635 and CR3_RS20790

31. isopentadecanoyl-Diacylglycerol kinase (rxn10256_c0), EC 2.7.1.107
   ATP + 1,2-Diisopentadecanoyl-sn-glycerol ⇌ ADP + 1,2-diisopentadecanoyl-sn-glycerol 3-phosphate  (cytosol)
   Genes: CR3_RS04465

32. isopentadecanoyl-phosphatidate cytidylyltransferase (rxn10223_c0), EC 2.7.7.41
   CTP + 1,2-diisopentadecanoyl-sn-glycerol 3-phosphate ⇌ PPi + H+ + CDP-1,2-diisopentadecanoylglycerol  (cytosol)
   Genes: CR3_RS06240 and CR3_RS20785

33. isopentadecanoyl-CDPdiacylglycerol:sn-glycerol-3-phosphate 3-phosphatidyltransferase (rxn10262_c0), EC 2.7.8.5
   Glycerol-3-phosphate + CDP-1,2-diisopentadecanoylglycerol ⇌ CMP + Diisopentadecanoylphosphatidylglycerophosphate  (cytosol)
   Genes: CR3_RS09885 and CR3_RS20810

34. isopentadecanoyl-Phosphatidylglycerophosphate phosphohydrolase (rxn10268_c0), EC 3.1.3.27
   H2O + Diisopentadecanoylphosphatidylglycerophosphate → Phosphate + H+ + Diisopentadecanoylphosphatidylglycerol  (cytosol)
   Genes: CR3_RS12535

35. isopentadecanoyl-CDPdiacylglycerol-serine O-phosphatidyltransferase (rxn10229_c0), EC 2.7.8.8
   L-Serine + CDP-1,2-diisopentadecanoylglycerol → CMP + 2 H+ + Diisopentadecanoylphosphatidylserine  (cytosol)
   Genes: CR3_RS04525

36. isopentadecanoyl-phosphatidylserine decarboxylase (rxn10235_c0), EC 4.1.1.65
   2 H+ + Diisopentadecanoylphosphatidylserine ⇌ CO2 + Diisopentadecanoylphosphatidylethanolamine  (cytosol)
   Genes: CR3_RS04520 and CR3_RS20495

37. 2-methylbutanoyl-CoA:[acyl-carrier-protein] transferase (rxn05358_c0), EC 2.3.1.0
   2-Methylbutyryl-CoA + ACP ⇌ CoA + H+ + 2-methylbutyryl-ACP  (cytosol)
   Genes: CR3_RS09985

38. 4-methyl-3-oxo-hexanoyl-ACP:malonyl-[acyl-carrier-protein] C-acyltransferase (decarboxylating) (rxn05359_c0), EC 2.3.1.0
   Malonyl-acyl-carrierprotein- + 2-methylbutyryl-ACP → CO2 + ACP + 4-methyl-3-oxo-hexanoyl-ACP  (cytosol)
   Genes: CR3_RS09970 and CR3_RS09990

39. 2-methylpropionyl-CoA:[acyl-carrier-protein] transferase (rxn05408_c0), EC 2.3.1.0
   Isobutyryl-CoA + ACP ⇌ CoA + H+ + isobutyryl-ACP  (cytosol)
   Genes: CR3_RS09985

40. 2-methylpropionyl-ACP:malonyl-[acyl-carrier-protein] C-acyltransferase (decarboxylating) (rxn05409_c0), EC 2.3.1.0
   Malonyl-acyl-carrierprotein- + isobutyryl-ACP → CO2 + ACP + 4-methyl-3-oxo-pentanoyl-ACP  (cytosol)
   Genes: CR3_RS09970 and CR3_RS09990

41. 14-methyl-hexa-decanoyl-ACP:[acyl-carrier-protein] transferase (rxn05452_c0), EC 2.3.1.0
   CoA + 2 H+ + 14-methyl-hexa-decanoyl-ACP ⇌ fa12coa + ACP  (cytosol)
   Genes: CR3_RS09985

42. anteisoheptadecanoyl-1-acylglycerol-3-phosphate O-acyltransferase (rxn10215_c0), EC 2.3.1.51
   fa12coa + 1-anteisoheptadecanoyl-sn-glycerol 3-phosphate → CoA + H+ + 1,2-dianteisoheptadecanoyl-sn-glycerol 3-phosphate  (cytosol)
   Genes: CR3_RS02635 and CR3_RS20790

43. anteisoheptadecanoyl-Diacylglycerol kinase (rxn10254_c0), EC 2.7.1.107
   ATP + 1,2-Dianteisoheptadecanoyl-sn-glycerol ⇌ ADP + 1,2-dianteisoheptadecanoyl-sn-glycerol 3-phosphate  (cytosol)
   Genes: CR3_RS04465

44. anteisoheptadecanoyl-phosphatidate cytidylyltransferase (rxn10221_c0), EC 2.7.7.41
   CTP + 1,2-dianteisoheptadecanoyl-sn-glycerol 3-phosphate ⇌ PPi + H+ + CDP-1,2-dianteisoheptadecanoylglycerol  (cytosol)
   Genes: CR3_RS06240 and CR3_RS20785

45. anteisoheptadecanoyl-CDPdiacylglycerol-serine O-phosphatidyltransferase (rxn10227_c0), EC 2.7.8.8
   L-Serine + CDP-1,2-dianteisoheptadecanoylglycerol → CMP + 2 H+ + Dianteisoheptadecanoylphosphatidylserine  (cytosol)
   Genes: CR3_RS04525

46. anteisoheptadecanoyl-phosphatidylserine decarboxylase (rxn10233_c0), EC 4.1.1.65
   2 H+ + Dianteisoheptadecanoylphosphatidylserine ⇌ CO2 + Dianteisoheptadecanoylphosphatidylethanolamine  (cytosol)
   Genes: CR3_RS04520 and CR3_RS20495

47. anteisoheptadecanoyl-CDPdiacylglycerol:sn-glycerol-3-phosphate 3-phosphatidyltransferase (rxn10260_c0), EC 2.7.8.5
   Glycerol-3-phosphate + CDP-1,2-dianteisoheptadecanoylglycerol ⇌ CMP + Dianteisoheptadecanoylphosphatidylglycerophosphate  (cytosol)
   Genes: CR3_RS09885 and CR3_RS20810

48. anteisoheptadecanoyl-Phosphatidylglycerophosphate phosphohydrolase (rxn10266_c0), EC 3.1.3.27
   H2O + Dianteisoheptadecanoylphosphatidylglycerophosphate → Phosphate + H+ + Dianteisoheptadecanoylphosphatidylglycerol  (cytosol)
   Genes: CR3_RS12535

49. anteisoheptadecanoyl-glycerol-3-phosphate O-acyltransferase (rxn10206_c0), EC 2.3.1.15
   Glycerol-3-phosphate + fa12coa → CoA + 1-anteisoheptadecanoyl-sn-glycerol 3-phosphate  (cytosol)
   Genes: CR3_RS11220 and CR3_RS09995

50. 12-methyl-tetra-decanoyl-ACP:[acyl-carrier-protein] transferase (rxn05451_c0), EC 2.3.1.0
   CoA + 2 H+ + 12-methyl-tetra-decanoyl-ACP ⇌ fa4coa + ACP  (cytosol)
   Genes: CR3_RS09985

51. anteisopentadecanoyl-glycerol-3-phosphate O-acyltransferase (rxn10209_c0), EC 2.3.1.15
   Glycerol-3-phosphate + fa4coa → CoA + 1-anteisopentadecanoyl-sn-glycerol 3-phosphate  (cytosol)
   Genes: CR3_RS11220 and CR3_RS09995

52. anteisopentadecanoyl-1-acylglycerol-3-phosphate O-acyltransferase (rxn10218_c0), EC 2.3.1.51
   fa4coa + 1-anteisopentadecanoyl-sn-glycerol 3-phosphate → CoA + H+ + 1,2-dianteisopentadecanoyl-sn-glycerol 3-phosphate  (cytosol)
   Genes: CR3_RS02635 and CR3_RS20790

53. anteisopentadecanoyl-phosphatidate cytidylyltransferase (rxn10224_c0), EC 2.7.7.41
   CTP + 1,2-dianteisopentadecanoyl-sn-glycerol 3-phosphate ⇌ PPi + H+ + CDP-1,2-dianteisopentadecanoylglycerol  (cytosol)
   Genes: CR3_RS06240 and CR3_RS20785

54. anteisopentadecanoyl-CDPdiacylglycerol-serine O-phosphatidyltransferase (rxn10230_c0), EC 2.7.8.8
   L-Serine + CDP-1,2-dianteisopentadecanoylglycerol → CMP + 2 H+ + Dianteisopentadecanoylphosphatidylserine  (cytosol)
   Genes: CR3_RS04525

55. anteisopentadecanoyl-phosphatidylserine decarboxylase (rxn10236_c0), EC 4.1.1.65
   2 H+ + Dianteisopentadecanoylphosphatidylserine ⇌ CO2 + Dianteisopentadecanoylphosphatidylethanolamine  (cytosol)
   Genes: CR3_RS04520 and CR3_RS20495

56. anteisopentadecanoyl-CDPdiacylglycerol:sn-glycerol-3-phosphate 3-phosphatidyltransferase (rxn10263_c0), EC 2.7.8.5
   Glycerol-3-phosphate + CDP-1,2-dianteisopentadecanoylglycerol ⇌ CMP + Dianteisopentadecanoylphosphatidylglycerophosphate  (cytosol)
   Genes: CR3_RS09885 and CR3_RS20810

57. anteisopentadecanoyl-Phosphatidylglycerophosphate phosphohydrolase (rxn10269_c0), EC 3.1.3.27
   H2O + Dianteisopentadecanoylphosphatidylglycerophosphate → Phosphate + H+ + Dianteisopentadecanoylphosphatidylglycerol  (cytosol)
   Genes: CR3_RS12535

58. anteisopentadecanoyl-Diacylglycerol kinase (rxn10257_c0), EC 2.7.1.107
   ATP + 1,2-Dianteisopentadecanoyl-sn-glycerol ⇌ ADP + 1,2-dianteisopentadecanoyl-sn-glycerol 3-phosphate  (cytosol)
   Genes: CR3_RS04465

59. 12-methyl-tridecanoyl-ACP:[acyl-carrier-protein] transferase (rxn05455_c0), EC 2.3.1.0
   CoA + 2 H+ + 12-methyl-tridecanoyl-ACP ⇌ fa1coa + ACP  (cytosol)
   Genes: CR3_RS09985

60. isotetradecanoyl-1-acylglycerol-3-phosphate O-acyltransferase (rxn10216_c0), EC 2.3.1.51
   fa1coa + 1-isotetradecanoyl-sn-glycerol 3-phosphate → CoA + H+ + 1,2-diisotetradecanoyl-sn-glycerol 3-phosphate  (cytosol)
   Genes: CR3_RS02635 and CR3_RS20790

61. isotetradecanoyl-phosphatidate cytidylyltransferase (rxn10222_c0), EC 2.7.7.41
   CTP + 1,2-diisotetradecanoyl-sn-glycerol 3-phosphate ⇌ PPi + H+ + CDP-1,2-diisotetradecanoylglycerol  (cytosol)
   Genes: CR3_RS06240 and CR3_RS20785

62. isotetradecanoyl-CDPdiacylglycerol-serine O-phosphatidyltransferase (rxn10228_c0), EC 2.7.8.8
   L-Serine + CDP-1,2-diisotetradecanoylglycerol → CMP + 2 H+ + Diisotetradecanoylphosphatidylserine  (cytosol)
   Genes: CR3_RS04525

63. isotetradecanoyl-phosphatidylserine decarboxylase (rxn10234_c0), EC 4.1.1.65
   2 H+ + Diisotetradecanoylphosphatidylserine ⇌ CO2 + Diisotetradecanoylphosphatidylethanolamine  (cytosol)
   Genes: CR3_RS04520 and CR3_RS20495

64. isotetradecanoyl-CDPdiacylglycerol:sn-glycerol-3-phosphate 3-phosphatidyltransferase (rxn10261_c0), EC 2.7.8.5
   Glycerol-3-phosphate + CDP-1,2-diisotetradecanoylglycerol ⇌ CMP + Diisotetradecanoylphosphatidylglycerophosphate  (cytosol)
   Genes: CR3_RS09885 and CR3_RS20810

65. isotetradecanoyl-Phosphatidylglycerophosphate phosphohydrolase (rxn10267_c0), EC 3.1.3.27
   H2O + Diisotetradecanoylphosphatidylglycerophosphate → Phosphate + H+ + Diisotetradecanoylphosphatidylglycerol  (cytosol)
   Genes: CR3_RS12535

66. isotetradecanoyl-Diacylglycerol kinase (rxn10255_c0), EC 2.7.1.107
   ATP + 1,2-Diisotetradecanoyl-sn-glycerol ⇌ ADP + 1,2-diisotetradecanoyl-sn-glycerol 3-phosphate  (cytosol)
   Genes: CR3_RS04465

67. isotetradecanoyl-glycerol-3-phosphate O-acyltransferase (rxn10207_c0), EC 2.3.1.15
   Glycerol-3-phosphate + fa1coa → CoA + 1-isotetradecanoyl-sn-glycerol 3-phosphate  (cytosol)
   Genes: CR3_RS11220 and CR3_RS09995

68. 15-methyl-hexa-decanoyl-ACP:[acyl-carrier-protein] transferase (rxn05454_c0), EC 2.3.1.0
   CoA + 2 H+ + 15-methyl-hexa-decanoyl-ACP ⇌ fa11coa + ACP  (cytosol)
   Genes: CR3_RS09985

69. isoheptadecanoyl-glycerol-3-phosphate O-acyltransferase (rxn10205_c0), EC 2.3.1.15
   Glycerol-3-phosphate + fa11coa → CoA + 1-isoheptadecanoyl-sn-glycerol 3-phosphate  (cytosol)
   Genes: CR3_RS11220 and CR3_RS09995

70. isoheptadecanoyl-1-acylglycerol-3-phosphate O-acyltransferase (rxn10214_c0), EC 2.3.1.51
   fa11coa + 1-isoheptadecanoyl-sn-glycerol 3-phosphate → CoA + H+ + 1,2-diisoheptadecanoyl-sn-glycerol 3-phosphate  (cytosol)
   Genes: CR3_RS02635 and CR3_RS20790

71. isoheptadecanoyl-Diacylglycerol kinase (rxn10253_c0), EC 2.7.1.107
   ATP + 1,2-Diisoheptadecanoyl-sn-glycerol ⇌ ADP + 1,2-diisoheptadecanoyl-sn-glycerol 3-phosphate  (cytosol)
   Genes: CR3_RS04465

72. isoheptadecanoyl-phosphatidate cytidylyltransferase (rxn10220_c0), EC 2.7.7.41
   CTP + 1,2-diisoheptadecanoyl-sn-glycerol 3-phosphate ⇌ PPi + H+ + CDP-1,2-diisoheptadecanoylglycerol  (cytosol)
   Genes: CR3_RS06240 and CR3_RS20785

73. isoheptadecanoyl-CDPdiacylglycerol-serine O-phosphatidyltransferase (rxn10226_c0), EC 2.7.8.8
   L-Serine + CDP-1,2-diisoheptadecanoylglycerol → CMP + 2 H+ + Diisoheptadecanoylphosphatidylserine  (cytosol)
   Genes: CR3_RS04525

74. isoheptadecanoyl-phosphatidylserine decarboxylase (rxn10232_c0), EC 4.1.1.65
   2 H+ + Diisoheptadecanoylphosphatidylserine ⇌ CO2 + Diisoheptadecanoylphosphatidylethanolamine  (cytosol)
   Genes: CR3_RS04520 and CR3_RS20495

75. isoheptadecanoyl-CDPdiacylglycerol:sn-glycerol-3-phosphate 3-phosphatidyltransferase (rxn10259_c0), EC 2.7.8.5
   Glycerol-3-phosphate + CDP-1,2-diisoheptadecanoylglycerol ⇌ CMP + Diisoheptadecanoylphosphatidylglycerophosphate  (cytosol)
   Genes: CR3_RS09885 and CR3_RS20810

76. isoheptadecanoyl-Phosphatidylglycerophosphate phosphohydrolase (rxn10265_c0), EC 3.1.3.27
   H2O + Diisoheptadecanoylphosphatidylglycerophosphate → Phosphate + H+ + Diisoheptadecanoylphosphatidylglycerol  (cytosol)
   Genes: CR3_RS12535

77. 3-methylbutanoyl-CoA:[acyl-carrier-protein] transferase (rxn05383_c0), EC 2.3.1.0
   Isovaleryl-CoA + ACP ⇌ CoA + H+ + isovaleryl-ACP  (cytosol)
   Genes: CR3_RS09985

78. 3-methylbutanoyl-ACP:malonyl-[acyl-carrier-protein] C-acyltransferase (decarboxylating) (rxn05384_c0), EC 2.3.1.0
   Malonyl-acyl-carrierprotein- + isovaleryl-ACP → CO2 + ACP + 5-methyl-3-oxo-hexanoyl-ACP  (cytosol)
   Genes: CR3_RS09970 and CR3_RS09990

79. 5-methyl-3-oxo-hexanoyl-ACP:NADP+ oxidoreductase (rxn05385_c0), EC 1.1.1.0
   NADPH + H+ + 5-methyl-3-oxo-hexanoyl-ACP ⇌ NADP + 5-methyl-3-hydroxy-hexanoyl-ACP  (cytosol)
   Genes: CR3_RS07935 and CR3_RS12580 and CR3_RS09980 and CR3_RS04005 and CR3_RS23950 and CR3_RS21195

80. 5-methyl-3-hydroxy-hexanoyl-ACP hydro-lyase (rxn05386_c0), EC 4.2.1.0
   5-methyl-3-hydroxy-hexanoyl-ACP → H2O + 5-methyl-trans-hex-2-enoyl-ACP  (cytosol)

81. 5-methyl-trans-hex-2-enoyl-ACP:NADP+ oxidoreductase (A-specific) (rxn05387_c0), EC 1.3.1.0
   NADPH + H+ + 5-methyl-trans-hex-2-enoyl-ACP → NADP + 5-methyl-hexanoyl-ACP  (cytosol)
   Genes: CR3_RS17610 and CR3_RS21115

82. 5-methyl-hexanoyl-ACP:malonyl-[acyl-carrier-protein] C-acyltransferase (decarboxylating) (rxn05388_c0), EC 2.3.1.0
   Malonyl-acyl-carrierprotein- + 5-methyl-hexanoyl-ACP → CO2 + ACP + 7-methyl-3-oxo-octanoyl-ACP  (cytosol)
   Genes: CR3_RS09970 and CR3_RS09990

83. 7-methyl-3-oxo-octanoyl-ACP:NADP+ oxidoreductase (rxn05389_c0), EC 1.1.1.0
   NADPH + H+ + 7-methyl-3-oxo-octanoyl-ACP ⇌ NADP + 7-methyl-3-hydroxy-octanoyl-ACP  (cytosol)
   Genes: CR3_RS07935 and CR3_RS12580 and CR3_RS09980 and CR3_RS04005 and CR3_RS23950 and CR3_RS21195

84. 7-methyl-3-hydroxy-octanoyl-ACP hydro-lyase (rxn05390_c0), EC 4.2.1.0
   7-methyl-3-hydroxy-octanoyl-ACP → H2O + 7-methyl-trans-oct-2-enoyl-ACP  (cytosol)

85. 7-methyl-trans-oct-2-enoyl-ACP:NAD+ oxidoreductase (A-specific) (rxn05440_c0), EC 1.3.1.0
   NADH + H+ + 7-methyl-trans-oct-2-enoyl-ACP → NAD + 7-methyl-octanoyl-ACP  (cytosol)
   Genes: CR3_RS09370

86. 7-methyl-octanoyl-ACP:malonyl-[acyl-carrier-protein] C-acyltransferase (decarboxylating) (rxn05392_c0), EC 2.3.1.0
   Malonyl-acyl-carrierprotein- + 7-methyl-octanoyl-ACP → CO2 + ACP + 9-methyl-3-oxo-decanoyl-ACP  (cytosol)
   Genes: CR3_RS09970 and CR3_RS09990

87. 9-methyl-3-oxo-decanoyl-ACP:NADP+ oxidoreductase (rxn05393_c0), EC 1.1.1.0
   NADPH + H+ + 9-methyl-3-oxo-decanoyl-ACP ⇌ NADP + 9-methyl-3-hydroxy-decanoyl-ACP  (cytosol)
   Genes: CR3_RS07935 and CR3_RS12580 and CR3_RS09980 and CR3_RS04005 and CR3_RS23950 and CR3_RS21195

88. 9-methyl-3-hydroxy-decanoyl-ACP hydro-lyase (rxn05394_c0), EC 4.2.1.0
   9-methyl-3-hydroxy-decanoyl-ACP → H2O + 9-methyl-trans-dec-2-enoyl-ACP  (cytosol)

89. 9-methyl-trans-dec-2-enoyl-ACP:NAD+ oxidoreductase (A-specific) (rxn05441_c0), EC 1.3.1.0
   NADH + H+ + 9-methyl-trans-dec-2-enoyl-ACP → NAD + 9-methyl-decanoyl-ACP  (cytosol)
   Genes: CR3_RS09370

90. 9-methyl-decanoyl-ACP:malonyl-[acyl-carrier-protein] C-acyltransferase (decarboxylating) (rxn05396_c0), EC 2.3.1.0
   Malonyl-acyl-carrierprotein- + 9-methyl-decanoyl-ACP → CO2 + ACP + 11-methyl-3-oxo-dodecanoyl-ACP  (cytosol)
   Genes: CR3_RS09970 and CR3_RS09990

91. 11-methyl-3-oxo-dodecanoyl-ACP:NADP+ oxidoreductase (rxn05397_c0), EC 1.1.1.0
   NADPH + H+ + 11-methyl-3-oxo-dodecanoyl-ACP ⇌ NADP + 11-methyl-3-hydroxy-dodecanoyl-ACP  (cytosol)
   Genes: CR3_RS07935 and CR3_RS12580 and CR3_RS09980 and CR3_RS04005 and CR3_RS23950 and CR3_RS21195

92. 11-methyl-3-hydroxy-dodecanoyl-ACP hydro-lyase (rxn05398_c0), EC 4.2.1.0
   11-methyl-3-hydroxy-dodecanoyl-ACP → H2O + 11-methyl-trans-dodec-2-enoyl-ACP  (cytosol)

93. 11-methyl-trans-dodec-2-enoyl-ACP:NAD+ oxidoreductase (A-specific) (rxn05442_c0), EC 1.3.1.0
   NADH + H+ + 11-methyl-trans-dodec-2-enoyl-ACP → NAD + 11-methyl-dodecanoyl-ACP  (cytosol)
   Genes: CR3_RS09370

94. 11-methyl-dodecanoyl-ACP:malonyl-[acyl-carrier-protein] C-acyltransferase (decarboxylating) (rxn05400_c0), EC 2.3.1.0
   Malonyl-acyl-carrierprotein- + 11-methyl-dodecanoyl-ACP → CO2 + ACP + 13-methyl-3-oxo-tetra-decanoyl-ACP  (cytosol)
   Genes: CR3_RS09970 and CR3_RS09990

95. 13-methyl-3-oxo-tetra-decanoyl-ACP:NADP+ oxidoreductase (rxn05401_c0), EC 1.1.1.0
   NADPH + H+ + 13-methyl-3-oxo-tetra-decanoyl-ACP ⇌ NADP + 13-methyl-3-hydroxy-tetra-decanoyl-ACP  (cytosol)
   Genes: CR3_RS07935 and CR3_RS12580 and CR3_RS09980 and CR3_RS04005 and CR3_RS23950 and CR3_RS21195

96. 13-methyl-3-hydroxy-tetra-decanoyl-ACP hydro-lyase (rxn05402_c0), EC 4.2.1.0
   13-methyl-3-hydroxy-tetra-decanoyl-ACP → H2O + 13-methyl-trans-tetra-dec-2-enoyl-ACP  (cytosol)

97. 13-methyl-trans-tetra-dec-2-enoyl-ACP:NAD+ oxidoreductase (A-specific) (rxn05443_c0), EC 1.3.1.0
   NADH + H+ + 13-methyl-trans-tetra-dec-2-enoyl-ACP → NAD + 13-methyl-tetra-decanoyl-ACP  (cytosol)
   Genes: CR3_RS09370

98. 13-methyl-tetra-decanoyl-ACP:malonyl-[acyl-carrier-protein] C-acyltransferase (decarboxylating) (rxn05404_c0), EC 2.3.1.0
   Malonyl-acyl-carrierprotein- + 13-methyl-tetra-decanoyl-ACP → CO2 + ACP + 15-methyl-3-oxo-hexa-decanoyl-ACP  (cytosol)
   Genes: CR3_RS09970 and CR3_RS09990

99. 15-methyl-3-oxo-hexa-decanoyl-ACP:NADP+ oxidoreductase (rxn05405_c0), EC 1.1.1.0
   NADPH + H+ + 15-methyl-3-oxo-hexa-decanoyl-ACP ⇌ NADP + 15-methyl-3-hydroxy-hexa-decanoyl-ACP  (cytosol)
   Genes: CR3_RS07935 and CR3_RS12580 and CR3_RS09980 and CR3_RS04005 and CR3_RS23950 and CR3_RS21195

100. 15-methyl-3-hydroxy-hexa-decanoyl-ACP hydro-lyase (rxn05406_c0), EC 4.2.1.0
   15-methyl-3-hydroxy-hexa-decanoyl-ACP → H2O + 15-methyl-trans-hexa-dec-2-enoyl-ACP  (cytosol)

101. 15-methyl-trans-hexa-dec-2-enoyl-ACP:NADP+ oxidoreductase (A-specific) (rxn05407_c0), EC 1.3.1.0
   NADPH + H+ + 15-methyl-trans-hexa-dec-2-enoyl-ACP → NADP + 15-methyl-hexa-decanoyl-ACP  (cytosol)
   Genes: CR3_RS17610 and CR3_RS21115

102. 15-methyl-trans-hexa-dec-2-enoyl-ACP:NAD+ oxidoreductase (A-specific) (rxn05444_c0), EC 1.3.1.0
   NADH + H+ + 15-methyl-trans-hexa-dec-2-enoyl-ACP → NAD + 15-methyl-hexa-decanoyl-ACP  (cytosol)
   Genes: CR3_RS09370

103. 13-methyl-trans-tetra-dec-2-enoyl-ACP:NADP+ oxidoreductase (A-specific) (rxn05403_c0), EC 1.3.1.0
   NADPH + H+ + 13-methyl-trans-tetra-dec-2-enoyl-ACP → NADP + 13-methyl-tetra-decanoyl-ACP  (cytosol)
   Genes: CR3_RS17610 and CR3_RS21115

104. 11-methyl-trans-dodec-2-enoyl-ACP:NADP+ oxidoreductase (A-specific) (rxn05399_c0), EC 1.3.1.0
   NADPH + H+ + 11-methyl-trans-dodec-2-enoyl-ACP → NADP + 11-methyl-dodecanoyl-ACP  (cytosol)
   Genes: CR3_RS17610 and CR3_RS21115

105. 9-methyl-trans-dec-2-enoyl-ACP:NADP+ oxidoreductase (A-specific) (rxn05395_c0), EC 1.3.1.0
   NADPH + H+ + 9-methyl-trans-dec-2-enoyl-ACP → NADP + 9-methyl-decanoyl-ACP  (cytosol)
   Genes: CR3_RS17610 and CR3_RS21115

106. 7-methyl-trans-oct-2-enoyl-ACP:NADP+ oxidoreductase (A-specific) (rxn05391_c0), EC 1.3.1.0
   NADPH + H+ + 7-methyl-trans-oct-2-enoyl-ACP → NADP + 7-methyl-octanoyl-ACP  (cytosol)
   Genes: CR3_RS17610 and CR3_RS21115

107. 5-methyl-trans-hex-2-enoyl-ACP:NAD+ oxidoreductase (A-specific) (rxn05439_c0), EC 1.3.1.0
   NADH + H+ + 5-methyl-trans-hex-2-enoyl-ACP → NAD + 5-methyl-hexanoyl-ACP  (cytosol)
   Genes: CR3_RS09370

108. 4-methyl-3-oxo-pentanoyl-ACP:NADP+ oxidoreductase (rxn05410_c0), EC 1.1.1.0
   NADPH + H+ + 4-methyl-3-oxo-pentanoyl-ACP ⇌ NADP + 4-methyl-3-hydroxy-pentanoyl-ACP  (cytosol)
   Genes: CR3_RS07935 and CR3_RS12580 and CR3_RS09980 and CR3_RS04005 and CR3_RS23950 and CR3_RS21195

109. 4-methyl-3-oxo-hexanoyl-ACP:NADP+ oxidoreductase (rxn05360_c0), EC 1.1.1.0
   NADPH + H+ + 4-methyl-3-oxo-hexanoyl-ACP ⇌ NADP + 4-methyl-3-hydroxy-hexanoyl-ACP  (cytosol)
   Genes: CR3_RS07935 and CR3_RS12580 and CR3_RS09980 and CR3_RS04005 and CR3_RS23950 and CR3_RS21195

110. 4-methyl-3-hydroxy-hexanoyl-ACP hydro-lyase (rxn05361_c0), EC 4.2.1.0
   4-methyl-3-hydroxy-hexanoyl-ACP → H2O + 4-methyl-trans-hex-2-enoyl-ACP  (cytosol)

111. 4-methyl-trans-hex-2-enoyl-ACP:NADP+ oxidoreductase (A-specific) (rxn05362_c0), EC 1.3.1.0
   NADPH + H+ + 4-methyl-trans-hex-2-enoyl-ACP → NADP + 4-methyl-hexanoyl-ACP  (cytosol)
   Genes: CR3_RS17610 and CR3_RS21115

112. 4-methyl-hexanoyl-ACP:malonyl-[acyl-carrier-protein] C-acyltransferase (decarboxylating) (rxn05363_c0), EC 2.3.1.0
   Malonyl-acyl-carrierprotein- + 4-methyl-hexanoyl-ACP → CO2 + ACP + 6-methyl-3-oxo-octanoyl-ACP  (cytosol)
   Genes: CR3_RS09970 and CR3_RS09990

113. 6-methyl-3-oxo-octanoyl-ACP:NADP+ oxidoreductase (rxn05364_c0), EC 1.1.1.0
   NADPH + H+ + 6-methyl-3-oxo-octanoyl-ACP ⇌ NADP + 6-methyl-3-hydroxy-octanoyl-ACP  (cytosol)
   Genes: CR3_RS07935 and CR3_RS12580 and CR3_RS09980 and CR3_RS04005 and CR3_RS23950 and CR3_RS21195

114. 6-methyl-3-hydroxy-octanoyl-ACP hydro-lyase (rxn05365_c0), EC 4.2.1.0
   6-methyl-3-hydroxy-octanoyl-ACP → H2O + 6-methyl-trans-oct-2-enoyl-ACP  (cytosol)

115. 6-methyl-trans-oct-2-enoyl-ACP:NAD+ oxidoreductase (A-specific) (rxn05434_c0), EC 1.3.1.0
   NADH + H+ + 6-methyl-trans-oct-2-enoyl-ACP → NAD + 6-methyl-octanoyl-ACP  (cytosol)
   Genes: CR3_RS09370

116. 6-methyl-octanoyl-ACP:malonyl-[acyl-carrier-protein] C-acyltransferase (decarboxylating) (rxn05367_c0), EC 2.3.1.0
   Malonyl-acyl-carrierprotein- + 6-methyl-octanoyl-ACP → CO2 + ACP + 8-methyl-3-oxo-decanoyl-ACP  (cytosol)
   Genes: CR3_RS09970 and CR3_RS09990

117. 8-methyl-3-oxo-decanoyl-ACP:NADP+ oxidoreductase (rxn05368_c0), EC 1.1.1.0
   NADPH + H+ + 8-methyl-3-oxo-decanoyl-ACP ⇌ NADP + 8-methyl-3-hydroxy-decanoyl-ACP  (cytosol)
   Genes: CR3_RS07935 and CR3_RS12580 and CR3_RS09980 and CR3_RS04005 and CR3_RS23950 and CR3_RS21195

118. 8-methyl-3-hydroxy-decanoyl-ACP hydro-lyase (rxn05369_c0), EC 4.2.1.0
   8-methyl-3-hydroxy-decanoyl-ACP → H2O + 8-methyl-trans-dec-2-enoyl-ACP  (cytosol)

119. 8-methyl-trans-dec-2-enoyl-ACP:NAD+ oxidoreductase (A-specific) (rxn05435_c0), EC 1.3.1.0
   NADH + H+ + 8-methyl-trans-dec-2-enoyl-ACP → NAD + 8-methyl-decanoyl-ACP  (cytosol)
   Genes: CR3_RS09370

120. 8-methyl-decanoyl-ACP:malonyl-[acyl-carrier-protein] C-acyltransferase (decarboxylating) (rxn05371_c0), EC 2.3.1.0
   Malonyl-acyl-carrierprotein- + 8-methyl-decanoyl-ACP → CO2 + ACP + 10-methyl-3-oxo-dodecanoyl-ACP  (cytosol)
   Genes: CR3_RS09970 and CR3_RS09990

121. 10-methyl-3-oxo-dodecanoyl-ACP:NADP+ oxidoreductase (rxn05372_c0), EC 1.1.1.0
   NADPH + H+ + 10-methyl-3-oxo-dodecanoyl-ACP ⇌ NADP + 10-methyl-3-hydroxy-dodecanoyl-ACP  (cytosol)
   Genes: CR3_RS07935 and CR3_RS12580 and CR3_RS09980 and CR3_RS04005 and CR3_RS23950 and CR3_RS21195